# De Novo Triacylglycerol Biosynthesis TG(16:0/22:2(13Z,16Z)/18:4(6Z,9Z,12Z,15Z)) (SMP0152030)

Organism: Bos taurus
Category: Metabolite Pathway / Metabolic
Propagated by homology from SMP0018040

## Summary
A triglyceride (TG, triacylglycerol, TAG, or triacylglyceride) is an ester derived from glycerol and three fatty acids. Triglycerides are the main constituents of body fat in humans and other animals, as well as vegetable fat. They are also present in the blood to enable the bidirectional transference of adipose fat and blood glucose from the liver, and are a major component of human skin oils. (Wikipedia) De novo biosynthesis of triglycerides is also known as the phosphatidic acid pathway, and it is mainly associated with the liver and adipose tissue. All membrane-localized enzymes are coloured dark green in the image. First, dihydroxyacetone phosphate (or glycerone phosphate) from glycolysis is used by the cytosolic enzyme glycerol-3-phosphate dehydrogenase [NAD(+)] to synthesize sn-glycerol 3-phosphate. Second, the mitochondrial outer membrane enzyme glycerol-3-phosphate acyltransferase esterifies an acyl-group to the sn-1 position of sn-glycerol 3-phosphate to form 1-acyl-sn-glycerol 3-phosphate (lysophosphatidic acid or LPA). The next three steps are localized to the endoplasmic reticulum membrane. The enzyme 1-acyl-sn-glycerol-3-phosphate acyltransferase converts LPA into phosphatidic acid (1,2-diacyl-sn-glycerol 3-phosphate) by esterifying an acyl-group to the sn-2 position of the glycerol backbone. Next, magnesium-dependent phosphatidate phosphatase catalyzes the conversion of phosphatidic acid into diacylglycerol. Last, the enzyme diacylglycerol O-acyltransferase synthesizes triacylglycerol from diacylglycerol and a fatty acyl-CoA.

## Proteins
Glycerol-3-phosphate dehydrogenase [NAD(+)], cytoplasmic (GPD1, Q5EA88)

## Metabolites
Coenzyme A; DG(16:0/22:2(13Z,16Z)/0:0); Dihydroxyacetone phosphate; Docosadienoyl-CoA; Glycerol 3-phosphate; Hydrogen Ion; LysoPA(16:0/0:0); NAD; NADH; PA(16:0/22:2(13Z,16Z)); Phosphate; Stearidonoyl-CoA; TG(16:0/22:2(13Z,16Z)/18:4(6Z,9Z,12Z,15Z)); Water

## Reactions among these elements
1. Dihydroxyacetone phosphate + NADH => Glycerol 3-phosphate + NAD; enzyme: Glycerol-3-phosphate dehydrogenase [NAD(+)], cytoplasmic (GPD1)
2. LysoPA(16:0/0:0) + Docosadienoyl-CoA => Coenzyme A + PA(16:0/22:2(13Z,16Z)); enzyme: 1-Acyl-sn-glycerol-3-phosphate acyltransferase (AGPAT1)
3. PA(16:0/22:2(13Z,16Z)) + Water => DG(16:0/22:2(13Z,16Z)/0:0) + Phosphate; enzyme: Phosphatidate phosphatase
4. DG(16:0/22:2(13Z,16Z)/0:0) + Stearidonoyl-CoA => TG(16:0/22:2(13Z,16Z)/18:4(6Z,9Z,12Z,15Z)) + Coenzyme A; enzyme: Diacylglycerol O-acyltransferase

## References
PMID 16305752, PMID 16276094, PMID 11860120, PMID 19393038, PMID 11827942, PMID 12077321